671223.3 (emmamglass/ProbioticsAndWomensHealth): D-Arginine and D-ornithine metabolism
Organism: Cutibacterium modestum
4 reactions and 4 genes.
The model file names no subsystems; reactions are grouped by the subsystem or pathway that their identifiers have in BiGG, VMH, KEGG or MetaCyc, so a group may be only a fragment of its pathway.
Identifiers like prl:BCB70_06930 are KEGG genes, often of other species, which seem to stand in for this genome's matching genes.

- Ornithine <-> D-Ornithine in the cytosol. Ornithine Racemase (EC 5.1.1.10, 5.1.1.12, 5.1.1.9), encoded by prl:BCB70_06930.
- D-Ornithine <-> 2,4-Diaminopentanoate in the cytosol. D-Ornithine 4,5-aminomutase (EC 5.4.3.5), encoded by prl:BCB70_06945 or prl:BCB70_06940.
- H2O + NADP + 2,4-Diaminopentanoate <-> 2-Amino-4-oxopentanoate + NADPH + NH3 + H+ in the cytosol. D-Threo-2,4-Diaminopentanoate:Nadp+ Oxidoreductase(Deaminating) (EC 1.4.1.12), encoded by prl:BCB70_06960.
- H2O + NAD + 2,4-Diaminopentanoate <-> NADH + NH3 + H+ + 2-Amino-4-oxopentanoate in the cytosol. D-threo-2,4-diaminopentanoate:NAD+ oxidoreductase (deaminating) (EC 1.4.1.12), encoded by prl:BCB70_06960.